Phospholipid Biosynthesis in Saccharomyces cerevisiae S288C
Subsystem of Results_151006_Anaerobic_0.25_iMM904_NADcorrected_1127_FTHFLm (tlawrence3/Tasmanian-Devil), a genome-scale metabolic model of Saccharomyces cerevisiae S288C. It holds 9 reactions and 8 genes.
The model file names no subsystems; reactions are grouped by the subsystem or pathway that their identifiers have in BiGG, VMH, KEGG or MetaCyc, so a group may be only a fragment of its pathway.

- 0.02 Decanoyl CoA n C100CoA + 0.06 Dodecanoyl CoA n C120CoA + Glycerol 3 phosphate + 0.17 Hexadecenoyl CoA n C161CoA + 0.09 Octadecynoyl CoA n C182CoA + 0.24 Octadecenoyl CoA n C181CoA + 0.27 Palmitoyl CoA n C160CoA + 0.05 Stearoyl CoA n C180CoA + 0.1 Tetradecanoyl CoA n C140CoA -> 0.01 1 Acyl sn glycerol 3 phosphate + Coenzyme_A in the cytosol. Glycerol 3 phosphate acyltransferase  glycerol 3 phosphate   yeast specific, encoded by GPT2 or SCT1.
- 0.01 1 Acyl sn glycerol 3 phosphate + 0.02 Decanoyl CoA n C100CoA + 0.06 Dodecanoyl CoA n C120CoA + 0.17 Hexadecenoyl CoA n C161CoA + 0.09 Octadecynoyl CoA n C182CoA + 0.24 Octadecenoyl CoA n C181CoA + 0.27 Palmitoyl CoA n C160CoA + 0.05 Stearoyl CoA n C180CoA + 0.1 Tetradecanoyl CoA n C140CoA -> Coenzyme_A + 0.01 Phosphatidate yeast specific in the cytosol. 1 Acyl glycerol 3 phosphate acyltransferase  yeast specific, encoded by SLC1.
- CTP + H + 0.01 Phosphatidate yeast specific <-> 0.01 CDPdiacylglycerol yeast specific + Diphosphate in the cytosol. CDP Diacylglycerol synthetase  yeast specific, encoded by CDS1.
- 0.01 CDPdiacylglycerol yeast specific + L_Serine <-> CMP + H + 0.01 phosphatidylserine yeast specific in the cytosol. Phosphatidylserine synthase  yeast specific, encoded by CHO1.
- ATP + 0.01 Phosphatidate yeast specific -> ADP + 0.01 diacylglycerol pyrophosphate yeast specific in the cytosol. Phosphatidate kinase  yeast specific, no gene assigned.
- S Adenosyl L methionine + 0.01 phosphatidylethanolamine yeast specific -> S Adenosyl L homocysteine + H + 0.01 Phosphatidyl N methylethanolamine yeast specific in the cytosol. Phosphatidylethanolamine N methyltransferase  yeast specific, encoded by CHO2.
- S Adenosyl L methionine + 0.01 Phosphatidyl N methylethanolamine yeast specific -> S Adenosyl L homocysteine + H + 0.01 Phosphatidyl N dimethylethanolamine in the cytosol. Methylene fatty acyl phospholipid synthase  yeast specific, encoded by OPI3.
- S Adenosyl L methionine + 0.01 Phosphatidyl N dimethylethanolamine -> S Adenosyl L homocysteine + H + 0.01 Phosphatidylcholine yeast specific in the cytosol. Phosphatidyl N methylethanolamine N methyltransferase  yeast specific, encoded by OPI3.
- H + 0.01 phosphatidylserine yeast specific -> CO2 + 0.01 phosphatidylethanolamine yeast specific in the mitochondrion. Phosphatidylserine decarboxylase  yeast specific  mitochondrial, encoded by PSD1.